One subsystem of model (aimeepotter/Gc_GENRE_2022), a genome-scale metabolic model of an organism or community that the file does not name: 42 reactions and 9 genes.
The model file names no subsystems; reactions are grouped by the subsystem or pathway that their identifiers have in BiGG, VMH, KEGG or MetaCyc, so a group may be only a fragment of its pathway.

reaction | equation | compartment | EC | gene rule | PMID
Glycerol-3-phosphate acyltransferase (C12:0) | Dodecanoyl-ACP-n-C120ACP + Glycerol-3-phosphate => 1-dodecanoyl-sn-glycerol-3-phosphate + acyl-carrier-protein | cytosol | 2.3.1.15 | NGO2171 | -
1-tetradecanoyl-sn-glycerol 3-phosphate O-acyltransferase (n-C12:0) | 1-dodecanoyl-sn-glycerol-3-phosphate + Dodecanoyl-ACP-n-C120ACP => acyl-carrier-protein + 1-2-didodecanoyl-sn-glycerol-3-phosphate | cytosol | 2.3.1.51 | NGO2069 or NGO0611 | -
CDP-diacylglycerol synthetase (n-C12:0) | CTP + H + 1-2-didodecanoyl-sn-glycerol-3-phosphate => CDP-1-2-didodecanoylglycerol + Diphosphate | cytosol | 2.7.7.41 | NGO1798 | -
Phosphatidylglycerol synthase (n-C12:0) | CDP-1-2-didodecanoylglycerol + Glycerol-3-phosphate => CMP + H + Phosphatidylglycerophosphate-didodecanoyl-n-C120 | cytosol | 2.7.8.5 | NGO1247 | -
Phosphatidylglycerol phosphate phosphatase (n-C14:0) | H2O + Phosphatidylglycerophosphate-didodecanoyl-n-C120 => Phosphatidylglycerol-didodecanoyl-n-C120 + Phosphate | cytosol | 3.1.3.27 | NGO1574 | -
Phosphatidylserine syntase (n-C12:0) | CDP-1-2-didodecanoylglycerol + L-Serine => CMP + H + phosphatidylserine-didodecanoyl-n-C120 | cytosol | 2.7.8.8 | NGO0586 | -
Phosphatidylserine decarboxylase (n-C12:0) | H + phosphatidylserine-didodecanoyl-n-C120 => CO2 + phosphatidylethanolamine-didodecanoyl-n-C120 | cytosol | 4.1.1.65 | NGO1206 | -
Glycerol-3-phosphate acyltransferase (C14:0) | Glycerol-3-phosphate + Myristoyl-ACP-n-C140ACP => 1-tetradecanoyl-sn-glycerol-3-phosphate + acyl-carrier-protein | cytosol | 2.3.1.15 | NGO2171 | -
1-tetradecanoyl-sn-glycerol 3-phosphate O-acyltransferase (n-C14:0) | 1-tetradecanoyl-sn-glycerol-3-phosphate + Myristoyl-ACP-n-C140ACP => acyl-carrier-protein + 1-2-ditetradecanoyl-sn-glycerol-3-phosphate | cytosol | 2.3.1.51 | NGO2069 or NGO0611 | -
CDP-diacylglycerol synthetase (n-C14:0) | CTP + H + 1-2-ditetradecanoyl-sn-glycerol-3-phosphate => CDP-1-2-ditetradecanoylglycerol + Diphosphate | cytosol | 2.7.7.41 | NGO1798 | -
Phosphatidylglycerol synthase (n-C14:0) | CDP-1-2-ditetradecanoylglycerol + Glycerol-3-phosphate => CMP + H + Phosphatidylglycerophosphate-ditetradecanoyl-n-C140 | cytosol | - | NGO1247 | -
Phosphatidylglycerol phosphate phosphatase (n-C14:0) | H2O + Phosphatidylglycerophosphate-ditetradecanoyl-n-C140 => Phosphatidylglycerol-ditetradecanoyl-n-C140 + Phosphate | cytosol | - | NGO1574 | -
Phosphatidylserine syntase (n-C14:0) | CDP-1-2-ditetradecanoylglycerol + L-Serine => CMP + H + phosphatidylserine-ditetradecanoyl-n-C140 | cytosol | - | NGO0586 | -
Phosphatidylserine decarboxylase (n-C14:0) | H + phosphatidylserine-ditetradecanoyl-n-C140 => CO2 + phosphatidylethanolamine-ditetradecanoyl-n-C140 | cytosol | - | NGO1206 | -
Glycerol-3-phosphate acyltransferase (C14:1) | Glycerol-3-phosphate + cis-tetradec-7-enoyl-acyl-carrier-protein-n-C141 => 1-tetradec-7-enoyl-sn-glycerol-3-phosphate + acyl-carrier-protein | cytosol | 2.3.1.15 | Orphan | -
1-tetradec-7-enoyl-sn-glycerol 3-phosphate O-acyltransferase (n-C14:1) | 1-tetradec-7-enoyl-sn-glycerol-3-phosphate + cis-tetradec-7-enoyl-acyl-carrier-protein-n-C141 => acyl-carrier-protein + 1-2-ditetradec-7-enoyl-sn-glycerol-3-phosphate | cytosol | 2.3.1.51 | NGO2069 or NGO0611 | -
CDP-diacylglycerol synthetase (n-C14:1) | CTP + H + 1-2-ditetradec-7-enoyl-sn-glycerol-3-phosphate => CDP-1-2-ditetradec-7-enoylglycerol + Diphosphate | cytosol | 2.7.7.41 | NGO1798 | -
Phosphatidylglycerol synthase (n-C14:1) | CDP-1-2-ditetradec-7-enoylglycerol + Glycerol-3-phosphate => CMP + H + Phosphatidylglycerophosphate-ditetradec-7-enoyl-n-C141 | cytosol | - | NGO1247 | -
Phosphatidylglycerol phosphate phosphatase (n-C14:1) | H2O + Phosphatidylglycerophosphate-ditetradec-7-enoyl-n-C141 => Phosphatidylglycerol-ditetradec-7-enoyl-n-C141 + Phosphate | cytosol | - | NGO1574 | -
Phosphatidylserine syntase (n-C14:1) | CDP-1-2-ditetradec-7-enoylglycerol + L-Serine => CMP + H + phosphatidylserine-ditetradec-7-enoyl-n-C141 | cytosol | - | NGO0586 | -
Phosphatidylserine decarboxylase (n-C14:1) | H + phosphatidylserine-ditetradec-7-enoyl-n-C141 => CO2 + phosphatidylethanolamine-ditetradec-7-enoyl-n-C141 | cytosol | - | NGO1206 | -
Glycerol-3-phosphate acyltransferase (C16:0) | Glycerol-3-phosphate + Palmitoyl-ACP-n-C160ACP => 1-hexadecanoyl-sn-glycerol-3-phosphate + acyl-carrier-protein | cytosol | 2.3.1.15 | NGO2171 | -
1-hexadecanoyl-sn-glycerol 3-phosphate O-acyltransferase (n-C16:0) | 1-hexadecanoyl-sn-glycerol-3-phosphate + Palmitoyl-ACP-n-C160ACP => acyl-carrier-protein + 1-2-dihexadecanoyl-sn-glycerol-3-phosphate | cytosol | 2.3.1.51 | NGO2069 or NGO0611 | -
CDP-diacylglycerol synthetase (n-C16:0) | CTP + H + 1-2-dihexadecanoyl-sn-glycerol-3-phosphate => CDP-1-2-dihexadecanoylglycerol + Diphosphate | cytosol | 2.7.7.41 | NGO1798 | -
Phosphatidylglycerol synthase (n-C16:0) | CDP-1-2-dihexadecanoylglycerol + Glycerol-3-phosphate => CMP + H + Phosphatidylglycerophosphate-dihexadecanoyl-n-C160 | cytosol | 2.7.8.5 | NGO1247 | -
Phosphatidylglycerol phosphate phosphatase (n-C16:0) | H2O + Phosphatidylglycerophosphate-dihexadecanoyl-n-C160 => Phosphatidylglycerol-dihexadecanoyl-n-C160 + Phosphate | cytosol | 3.1.3.27 | NGO1574 | -
Phosphatidylserine syntase (n-C16:0) | CDP-1-2-dihexadecanoylglycerol + L-Serine => CMP + H + phosphatidylserine-dihexadecanoyl-n-C160 | cytosol | 2.7.8.8 | NGO0586 | -
Phosphatidylserine decarboxylase (n-C16:0) | H + phosphatidylserine-dihexadecanoyl-n-C160 => CO2 + phosphatidylethanolamine-dihexadecanoyl-n-C160 | cytosol | 4.1.1.65 | NGO1206 | -
Glycerol-3-phosphate acyltransferase (C18:0) | Glycerol-3-phosphate + Octadecanoyl-ACP-n-C180ACP => 1-octadecanoyl-sn-glycerol-3-phosphate + acyl-carrier-protein | cytosol | 2.3.1.15 | NGO2171 | -
1-octadecanoyl-sn-glycerol 3-phosphate O-acyltransferase (n-C18:0) | 1-octadecanoyl-sn-glycerol-3-phosphate + Octadecanoyl-ACP-n-C180ACP => acyl-carrier-protein + 1-2-dioctadecanoyl-sn-glycerol-3-phosphate | cytosol | 2.3.1.51 | NGO2069 or NGO0611 | -
CDP-diacylglycerol synthetase (n-C18:0) | CTP + H + 1-2-dioctadecanoyl-sn-glycerol-3-phosphate => CDP-1-2-dioctadecanoylglycerol + Diphosphate | cytosol | 2.7.7.41 | NGO1798 | -
Phosphatidylglycerol synthase (n-C18:0) | CDP-1-2-dioctadecanoylglycerol + Glycerol-3-phosphate => CMP + H + Phosphatidylglycerophosphate-dioctadecanoyl-n-C180 | cytosol | 2.7.8.5 | NGO1247 | -
Phosphatidylglycerol phosphate phosphatase (n-C18:0) | H2O + Phosphatidylglycerophosphate-dioctadecanoyl-n-C180 => Phosphatidylglycerol-dioctadecanoyl-n-C180 + Phosphate | cytosol | 3.1.3.27 | NGO1574 | -
Phosphatidylserine syntase (n-C18:0) | CDP-1-2-dioctadecanoylglycerol + L-Serine => CMP + H + phosphatidylserine-dioctadecanoyl-n-C180 | cytosol | 2.7.8.8 | NGO0586 | -
Phosphatidylserine decarboxylase (n-C18:0) | H + phosphatidylserine-dioctadecanoyl-n-C180 => CO2 + phosphatidylethanolamine-dioctadecanoyl-n-C180 | cytosol | 4.1.1.65 | NGO1206 | -
Glycerol-3-phosphate acyltransferase (C18:1) | Glycerol-3-phosphate + cis-octadec-7-enoyl-acyl-carrier-protein-n-C181 => 1-octadec-7-enoyl-sn-glycerol-3-phosphate + acyl-carrier-protein | cytosol | 2.3.1.15 | NGO2171 | -
1-octadec-7-enoyl-sn-glycerol 3-phosphate O-acyltransferase (n-C18:1) | 1-octadec-7-enoyl-sn-glycerol-3-phosphate + cis-octadec-7-enoyl-acyl-carrier-protein-n-C181 => acyl-carrier-protein + 1-2-dioctadec-7-enoyl-sn-glycerol-3-phosphate | cytosol | 2.3.1.51 | NGO2069 or NGO0611 | -
CDP-diacylglycerol synthetase (n-C18:1) | CTP + H + 1-2-dioctadec-7-enoyl-sn-glycerol-3-phosphate => CDP-1-2-dioctadec-7-enoylglycerol + Diphosphate | cytosol | 2.7.7.41 | NGO1798 | -
Phosphatidylglycerol synthase (n-C18:1) | CDP-1-2-dioctadec-7-enoylglycerol + Glycerol-3-phosphate => CMP + H + Phosphatidylglycerophosphate-dioctadec-7-enoyl-n-C181 | cytosol | 2.7.8.5 | NGO1247 | -
Phosphatidylglycerol phosphate phosphatase (n-C18:1) | H2O + Phosphatidylglycerophosphate-dioctadec-7-enoyl-n-C181 => Phosphatidylglycerol-dioctadec-7-enoyl-n-C181 + Phosphate | cytosol | 3.1.3.27 | NGO1574 | -
Phosphatidylserine syntase (n-C18:1) | CDP-1-2-dioctadec-7-enoylglycerol + L-Serine => CMP + H + phosphatidylserine-dioctadec-7-enoyl-n-C181 | cytosol | 2.7.8.8 | NGO0586 | -
Phosphatidylserine decarboxylase (n-C18:1) | H + phosphatidylserine-dioctadec-7-enoyl-n-C181 => CO2 + phosphatidylethanolamine-dioctadec-7-enoyl-n-C181 | cytosol | 4.1.1.65 | NGO1206 | -

Subsystem: Glycerophospholipid metabolism